iJN678 (SBRG/bigg_models_data): Fructose and mannose metabolism
Organism: Synechocystis sp. PCC 6803
8 reactions and 12 genes.

1. D-Fructose 1-phosphate D-glyceraldehyde-3-phosphate-lyase, EC 4.1.2.13
   D-Fructose 1-phosphate ⇌ D-Glyceraldehyde + Dihydroxyacetone phosphate  (cytosplasm)
   Genes: sll0018

2. D-fructokinase // D-fructose(D-mannose)kinase // fructokinase // fructokinase (phosphorylating), EC 2.7.1.1
   ATP + D-Fructose → ADP + H+ + D-Fructose 6-phosphate  (cytosplasm)
   Genes: slr1448

3. mannose-6-phosphate isomerase, EC 5.4.2.8
   D-Mannose 6-phosphate ⇌ D-Fructose 6-phosphate  (cytosplasm)
   Genes: Slr0493

4. mannose-1-phosphate guanylyltransferase, EC 2.7.7.13
   H+ + GTP + D-Mannose 1-phosphate → Diphosphate + GDP-D-mannose  (cytosplasm)
   Genes: (sll1496) or (sll1558)

5. GDP-D-mannose dehydratase, EC 4.2.1.47
   GDP-D-mannose → H2O + GDP-4-dehydro-6-deoxy-D-mannose  (cytosplasm)
   Genes: sll1212 or slr1072

6. GDP-L-fucose synthase, EC 1.1.1.271
   H+ + NADPH + GDP-4-dehydro-6-deoxy-D-mannose → NADP+ + GDP-L-fucose  (cytosplasm)
   Genes: sll1213

7. mannose-1-phosphate guanylyltransferase(GDP), EC 2.7.7.22
   H+ + GDP + D-Mannose 1-phosphate → Phosphate + GDP-D-mannose  (cytosplasm)
   Genes: sll1370 or slr0493 or slr2074

8. phosphomannomutase, EC 5.4.2.8
   D-Mannose 1-phosphate ⇌ D-Mannose 6-phosphate  (cytosplasm)
   Genes: sll1496 or slr1334

Genes: sll0018, sll1213, sll1212, slr1072, slr1448, sll1496, sll1558, sll1370, slr0493, slr2074, Slr0493, slr1334